uracil degradation I (reductive) in [Clostridium] innocuum
Subsystem of I46 (AGStecher/OMM12-Resource), a genome-scale metabolic model of [Clostridium] innocuum. It holds 8 reactions and 2 genes.

1. N-Carbamoyl-beta-alanine amidohydrolase (rxn00654_c0), EC 3.5.1.6
   H2O + 2 H+ + 3-Ureidopropanoate => CO2 + NH3 + beta-Alanine  (cytosol)
   Genes: QQR24999_1

2. 5,6-Dihydrouracil:NADP+ oxidoreductase (rxn00720_c0), EC 1.3.1.2
   NADP + Hydrouracil <=> H+ + NADPH + Uracil  (cytosol)
   Genes: QQR26477_1

3. 5,6-Dihydrothymine:NADP+ oxidoreductase (rxn01028_c0), EC 1.3.1.2
   NADP + Dihydrothymine <=> H+ + NADPH + Thymine  (cytosol)
   Genes: QQR26477_1

4. 3-Ureidoisobutyrate amidohydrolase (rxn03188_c0), EC 3.5.1.6
   H2O + 2 H+ + 3-Ureidoisobutyrate => CO2 + NH3 + 3-Aminoisobutanoate  (cytosol)
   Genes: QQR24999_1

5. 5,6-dihydro-5-fluorouracil:NADP+ 5-oxidoreductase (rxn11754_c0), EC 1.3.1.2
   H+ + NADPH + 5-FU <=> NADP + 5-Fluorodihydrouracil  (cytosol)
   Genes: QQR26477_1

6. alpha-fluoro-beta-ureidopropionic acid amidohydrolase (rxn11756_c0), EC 3.5.1.6
   H2O + 2 H+ + 2-Fluoro-3-ureidopropionic acid => CO2 + NH3 + alpha-Fluoro-beta-alanine  (cytosol)
   Genes: QQR24999_1

7. 3-Ureidoisobutyrate amidohydrolase (rxn15489_c0), EC 3.5.1.6
   H2O + 2 H+ + 3-Ureidoisobutyrate => CO2 + NH3 + D-3-Amino-isobutanoate  (cytosol)
   Genes: QQR24999_1

8. 3-Ureidoisobutyrate amidohydrolase (rxn15490_c0), EC 3.5.1.6
   H2O + 2 H+ + 3-Ureidoisobutyrate => CO2 + NH3 + L-3-Amino-isobutyrate  (cytosol)
   Genes: QQR24999_1

Genes: QQR24999_1, QQR26477_1